# Lipoic acid metabolism - Bordetella parapertussis Bpp5
KEGG pathway bpar00785
Organism: Bordetella parapertussis Bpp5 (Prokaryotes > Bacteria > Betaproteobacteria > Bordetella)
Genes are placed on KEGG's reference pathway by orthology. The organism may not use every step.
Only part of this genome's gene assignments is listed here.
Class: Metabolism > Metabolism of cofactors and vitamins

Pyruvate oxidation, pyruvate => acetyl-CoA (module M00307, complete in this genome)
1) Pyruvate + Thiamin diphosphate => 2-(alpha-Hydroxyethyl)thiamine diphosphate. Pyruvate + Thiamin diphosphate <=> 2-(alpha-Hydroxyethyl)thiamine diphosphate + CO2 (R00014, EC 1.2.4.1). Catalysed by pyruvate dehydrogenase E1 component: aceE (BN117_2394), aceE (BN117_3184).
2) 2-(alpha-Hydroxyethyl)thiamine diphosphate + Enzyme N6-(lipoyl)lysine <=> [Dihydrolipoyllysine-residue acetyltransferase] S-acetyldihydrolipoyllysine + Thiamin diphosphate (R03270, EC 1.2.4.1). Catalysed by pyruvate dehydrogenase E1 component: aceE.
3) [Dihydrolipoyllysine-residue acetyltransferase] S-acetyldihydrolipoyllysine => Acetyl-CoA + Enzyme N6-(dihydrolipoyl)lysine. Acetyl-CoA + Enzyme N6-(dihydrolipoyl)lysine <=> CoA + [Dihydrolipoyllysine-residue acetyltransferase] S-acetyldihydrolipoyllysine (R02569, EC 2.3.1.12). Catalysed by pyruvate dehydrogenase E2 component (dihydrolipoyllysine-residue acetyltransferase): aceF (BN117_2395), BN117_4303.
Alternative to steps 1-3: Pyruvate => Acetyl-CoA. Pyruvate + CoA + NAD+ <=> Acetyl-CoA + CO2 + NADH + H+ (R00209, EC 1.2.1.104). Catalysed by pyruvate dehydrogenase E1 component: aceE; dihydrolipoyl dehydrogenase: lpdA (BN117_2396), BN117_2745, odhL (BN117_3179), lpdA (BN117_4295); pyruvate dehydrogenase E2 component (dihydrolipoyllysine-residue acetyltransferase): aceF, BN117_4303.
4) Enzyme N6-(dihydrolipoyl)lysine <=> Enzyme N6-(lipoyl)lysine. Enzyme N6-(dihydrolipoyl)lysine + NAD+ <=> Enzyme N6-(lipoyl)lysine + NADH + H+ (R07618, EC 1.8.1.4). Catalysed by dihydrolipoyl dehydrogenase: lpdA, BN117_2745, odhL.

Lipoic acid biosynthesis, plants and bacteria, octanoyl-ACP => dihydrolipoyl-E2/H (module M00881, complete in this genome)
1) Octanoyl-[acp] => [Lipoyl-carrier protein E2]-N6-octanoyl-L-lysine. Octanoyl-[acp] + Lipoyl-carrier protein E2 <=> [Lipoyl-carrier protein E2]-N6-octanoyl-L-lysine + Acyl-carrier protein (R12427, EC 2.3.1.181). Catalysed by lipoyl(octanoyl) transferase: lipB (BN117_0168).
2) [Lipoyl-carrier protein E2]-N6-octanoyl-L-lysine => Enzyme N6-(dihydrolipoyl)lysine. [Lipoyl-carrier protein E2]-N6-octanoyl-L-lysine + [Fe-S] cluster scaffold protein carrying a [4Fe-4S]2+ cluster + 2 S-Adenosyl-L-methionine + 2 Reduced [2Fe-2S] ferredoxin + 8 H+ <=> Enzyme N6-(dihydrolipoyl)lysine + [Fe-S] cluster scaffold protein + 2 Hydrogen sulfide + 4 Fe2+ + 2 L-Methionine + 2 5'-Deoxyadenosine + 2 Oxidized [2Fe-2S] ferredoxin (R12423, EC 2.8.1.8). Catalysed by lipoyl synthase: lipA (BN117_0169).
3) From the substrate of step 1: Octanoyl-[acp] => [Glycine cleavage system H]-N6-octanoyl-L-lysine. Octanoyl-[acp] + Glycine cleavage system H <=> [Glycine cleavage system H]-N6-octanoyl-L-lysine + Acyl-carrier protein (R12428, EC 2.3.1.181). Catalysed by lipoyl(octanoyl) transferase: lipB.
4) [Glycine cleavage system H]-N6-octanoyl-L-lysine => Dihydrolipoylprotein. [Glycine cleavage system H]-N6-octanoyl-L-lysine + [Fe-S] cluster scaffold protein carrying a [4Fe-4S]2+ cluster + 2 S-Adenosyl-L-methionine + 2 Reduced [2Fe-2S] ferredoxin + 8 H+ <=> Dihydrolipoylprotein + [Fe-S] cluster scaffold protein + 2 Hydrogen sulfide + 4 Fe2+ + 2 L-Methionine + 2 5'-Deoxyadenosine + 2 Oxidized [2Fe-2S] ferredoxin (R12424, EC 2.8.1.8). Catalysed by lipoyl synthase: lipA.

Glycine cleavage system (module M00621, complete in this genome)
1) Glycine + Lipoylprotein <=> [Protein]-S8-aminomethyldihydrolipoyllysine + CO2 (R03425, EC 1.4.4.2). Catalysed by glycine cleavage system P protein (glycine dehydrogenase): gcvP (BN117_0802).
2) [Protein]-S8-aminomethyldihydrolipoyllysine + Tetrahydrofolate <=> Dihydrolipoylprotein + 5,10-Methylenetetrahydrofolate + Ammonia (R04125, EC 2.1.2.10). Catalysed by glycine cleavage system T protein (aminomethyltransferase): gcvT (BN117_0800).
3) Dihydrolipoylprotein <=> Lipoylprotein. Dihydrolipoylprotein + NAD+ <=> Lipoylprotein + NADH + H+ (R03815, EC 1.8.1.4). Catalysed by dihydrolipoyl dehydrogenase: lpdA, BN117_2745, odhL.
4) From the substrate of step 2: Glycine + Tetrahydrofolate => Ammonia + 5,10-Methylenetetrahydrofolate. Glycine + Tetrahydrofolate + NAD+ <=> 5,10-Methylenetetrahydrofolate + Ammonia + CO2 + NADH + H+ (R01221, EC 1.4.1.27). Catalysed by glycine cleavage system P protein (glycine dehydrogenase): gcvP; dihydrolipoyl dehydrogenase: lpdA, BN117_2745, odhL; glycine cleavage system T protein (aminomethyltransferase): gcvT; glycine cleavage system H protein: gcvH (BN117_0801).

Further reactions
2-Oxoglutarate + Thiamin diphosphate => 3-Carboxy-1-hydroxypropyl-ThPP. 2-Oxoglutarate + Thiamin diphosphate <=> 3-Carboxy-1-hydroxypropyl-ThPP + CO2 (R00621, EC 1.2.4.2). Catalysed by 2-oxoglutarate dehydrogenase E1 component: odhA (BN117_3181).
3-Carboxy-1-hydroxypropyl-ThPP + Enzyme N6-(lipoyl)lysine <=> [Dihydrolipoyllysine-residue succinyltransferase] S-succinyldihydrolipoyllysine + Thiamin diphosphate (R03316, EC 1.2.4.2). Catalysed by 2-oxoglutarate dehydrogenase E1 component: odhA.
[Dihydrolipoyllysine-residue succinyltransferase] S-glutaryldihydrolipoyllysine => Enzyme N6-(dihydrolipoyl)lysine + Glutaryl-CoA. Glutaryl-CoA + Enzyme N6-(dihydrolipoyl)lysine <=> CoA + [Dihydrolipoyllysine-residue succinyltransferase] S-glutaryldihydrolipoyllysine (R02571, EC 2.3.1.61). Catalysed by 2-oxoglutarate dehydrogenase E2 component (dihydrolipoamide succinyltransferase): odhB (BN117_3180).
[Dihydrolipoyllysine-residue succinyltransferase] S-succinyldihydrolipoyllysine => Succinyl-CoA + Enzyme N6-(dihydrolipoyl)lysine. Succinyl-CoA + Enzyme N6-(dihydrolipoyl)lysine <=> CoA + [Dihydrolipoyllysine-residue succinyltransferase] S-succinyldihydrolipoyllysine (R02570, EC 2.3.1.61). Catalysed by 2-oxoglutarate dehydrogenase E2 component (dihydrolipoamide succinyltransferase): odhB.
(R)-Lipoate => Lipoyl-AMP. ATP + (R)-Lipoate <=> Diphosphate + Lipoyl-AMP (R07770, EC 6.3.1.20). Catalysed by lipoate---protein ligase: BN117_2625.
Octanoic acid => [Lipoyl-carrier protein E2]-N6-octanoyl-L-lysine. ATP + Octanoic acid + Lipoyl-carrier protein E2 <=> [Lipoyl-carrier protein E2]-N6-octanoyl-L-lysine + AMP + Diphosphate (R12429, EC 6.3.1.20). Catalysed by lipoate---protein ligase: BN117_2625.
(R)-Lipoate => Lipoylprotein. ATP + (R)-Lipoate + Glycine cleavage system H <=> Lipoylprotein + AMP + Diphosphate (R12433, EC 6.3.1.20). Catalysed by lipoate---protein ligase: BN117_2625.
Dihydrolipoate => Dihydrolipoyl-AMP. ATP + Dihydrolipoate <=> Dihydrolipoyl-AMP + Diphosphate (R12434). Catalysed by lipoate---protein ligase: BN117_2625.
(R)-Lipoate => Enzyme N6-(lipoyl)lysine. ATP + (R)-Lipoate + Lipoyl-carrier protein E2 <=> Enzyme N6-(lipoyl)lysine + AMP + Diphosphate (R12449, EC 6.3.1.20). Catalysed by lipoate---protein ligase: BN117_2625.

Modules complete in this genome
Glycine cleavage system (M00621)
Pyruvate oxidation, pyruvate => acetyl-CoA (M00307)
Lipoic acid biosynthesis, plants and bacteria, octanoyl-ACP => dihydrolipoyl-E2/H (M00881)
